blankName (saracardoso/Metabolic_Models): Vitamin A metabolism
Organism: Homo sapiens
6 reactions and 7 genes.

1. Lecithin Retinol Acyltransferase (MAR01501)
   PC-LD pool + retinol -> 2-lysolecithin pool + retinyl-ester  (cytosol)
   Genes: LRAT
   Evidence: PMID 14596594, 1503811, 15474300

2. Lecithin Retinol Acyltransferase (11-Cis) (MAR01506), EC 1.14.14.1
   11-cis-retinol + PC-LD pool -> 2-lysolecithin pool + retinyl-ester  (cytosol)
   Evidence: PMID 1503811 Closed in the default model.

3. Lecithin Retinol Acyltransferase (9-Cis) (MAR01507), EC 5.4.99.7
   9-cis-retinol + PC-LD pool -> 2-lysolecithin pool + Fatty Acid 9-Cis-Retinol  (cytosol)
   Evidence: PMID 1503811 Closed in the default model.

4. Retinol Dehydrogenase (9-Cis, NADPH) (MAR01690), EC 1.1.1.105
   9-cis-retinol + NADP+ -> 9-cis-retinal + H+ + NADPH  (cytosol)
   Genes: RDH11 or RDH8 or RDH12 or RDH13 or SDR16C5 or RDH14
   Evidence: PMID 12226107, 12372410, 12435598, 1503811, 15258582, 15322982 Closed in the default model.

5. RE1906C (MAR02993), EC 2.5.1.18
   9-cis-retinal + H+ + NADPH + O2 -> 4-OH-retinal + H2O + NADP+  (cytosol)
   Evidence: PMID 9647871 Closed in the default model.

6. RE1905C (MAR02960), EC 2.5.1.18
   11-cis-retinal + H+ + NADPH + O2 -> 4-OH-9-cis-retinal + H2O + NADP+  (cytosol)
   Evidence: PMID 9647871 Closed in the default model.